lipid IVA biosynthesis (P. gingivalis) in an organism or community that the file does not name
Subsystem of output_orthofinder_from_HS (PaulineGHG/aucomana), a genome-scale metabolic model of an organism or community that the file does not name. It holds 7 reactions and 5 genes.

reaction | equation | compartment | EC | gene rule | PMID
UDP-3-O-[3-hydroxymyristoyl] glucosamine N-acyltransferase | a (3R)-3-hydroxy-15-methylhexanoyl-[acp] + UDP-3-O-[(3R)-3-hydroxy-13-methyltetradecanoyl]-α-D-glucosamine -> UDP-2-N-[(3R)-3-hydroxy-15-methylhexadecanoyl]-3-O-[(3R)-3-hydroxy-13-methyltetradecanoyl]-α-D-glucosamine + a soluble [acyl-carrier protein] + H+ | cytosol | - | EC042_0177 | -
lipid-A-disaccharide synthase | lipid X (P. gingivalis) + UDP-2-N-[(3R)-3-hydroxy-15-methylhexadecanoyl]-3-O-[(3R)-3-hydroxy-13-methyltetradecanoyl]-α-D-glucosamine -> lipid A disaccharide (P. gingivalis) + UDP + H+ | cytosol | - | EC042_0180 | -
tetraacyldisaccharide 4'-kinase | lipid A disaccharide (P. gingivalis) + ATP -> ADP + H+ + lipid IVA (P. gingivalis) | cytosol | - | EC042_1005 | -
acyl-[acyl-carrier-protein]-UDP-N- acetylglucosamine O-acyltransferase | UDP-N-acetyl-α-D-glucosamine + a (3R)-3-hydroxy-13-methyltetradecanoyl-[acp] -> UDP-3-O-[(3R)-3-hydroxy-13-methyltetradecanoyl]-N-acetyl-α-D-glucosamine + a soluble [acyl-carrier protein] | cytosol | - | EC042_0179 | -
UDP-3-O-[3-hydroxymyristoyl] glucosamine N-acyltransferase | a (3R)-3-hydroxy-15-methylhexanoyl-[acp] + UDP-3-O-[(3R)-3-hydroxy-hexadecanoyl]-α-D-glucosamine -> UDP-2-N-[(3R)-3-hydroxy-16-methylhexadecanoyl]-3-O-[(3R)-3-hydroxyhexadecanoyl]-α-D-glucosamine + a soluble [acyl-carrier protein] + H+ | cytosol | - | EC042_0177 | -
UDP-2,3-diacylglucosamine hydrolase | UDP-2-N-[(3R)-3-hydroxy-16-methylhexadecanoyl]-3-O-[(3R)-3-hydroxyhexadecanoyl]-α-D-glucosamine + H2O -> lipid X (P. gingivalis) + UMP + 2 H+ | cytosol | - | EC042_0567 | -
acyl-[acyl-carrier-protein]-UDP-N- acetylglucosamine O-acyltransferase | UDP-N-acetyl-α-D-glucosamine + a (3R)-3-hydroxyhexadecanoyl-[acyl-carrier protein] -> UDP-3-O-[(3R)-3-hydroxyhexanoyl]-N-acetyl-α-D-glucosamine + a soluble [acyl-carrier protein] | cytosol | - | EC042_0179 | -